Pathway: Styrene degradation - Pseudarthrobacter sp. NIBRBAC000502770
KEGG pathway psnb00643
Organism: Pseudarthrobacter sp. NIBRBAC000502770 (Prokaryotes > Bacteria > Actinomycetota > Pseudarthrobacter)
Genes are placed on KEGG's reference pathway by orthology. The organism may not use every step.
Only part of this genome's gene assignments is listed here.
Class: Metabolism > Xenobiotics biodegradation and metabolism

Reactions
Acrylamide => Acrylic acid. Acrylic acid + Ammonia <=> Acrylamide + H2O (R05551, EC 3.5.1.4). Catalysed by amidase: NIBR502770_18175.
2-Phenylacetamide => Phenylacetic acid. 2-Phenylacetamide + H2O <=> Phenylacetic acid + Ammonia (R02540, EC 3.5.1.4). Catalysed by amidase: NIBR502770_18175.
